515619.6.PATRIC.KEGGprot.bhi (csbl/cdifficile_diet_interactions): D-Alanine metabolism
Organism: an organism or community that the file does not name
3 reactions and 7 genes.
The model file names no subsystems; reactions are grouped by the subsystem or pathway that their identifiers have in BiGG, VMH, KEGG or MetaCyc, so a group may be only a fragment of its pathway.
The model names genes by KEGG entries, such as rrs:RoseRS_2559. These are probably homologs, not this organism's own genes.

- L-Alanine <=> D-Alanine in the cytosol. ALAR (EC 5.1.1.1), encoded by rrs:RoseRS_2559 or ere:EUBREC_1964.
- D-Alanine + (Ribitol phosphate)n + ATP <=> O-D-Alanyl-poly(ribitol phosphate) + PPi + AMP + H+ in the cytosol. D-Alanine:poly(ribitol phosphate) ligase (AMP-forming) (EC 6.1.1.13), encoded by csb:CLSA_c43220 or ere:EUBREC_2666 or ert:EUR_25080.
- ATP + 2 D-Alanine => Ala-Ala + ADP + Phosphate + H+ in the cytosol. ALAALAr (EC 6.3.2.4), encoded by ere:EUBREC_2678 or ert:EUR_08380.